Metabolic pathways - Pseudoalteromonas phenolica (part 6 of 8)
KEGG pathway pphe01100
Organism: Pseudoalteromonas phenolica (Prokaryotes > Bacteria > other Gammaproteobacteria > Pseudoalteromonas)
Projected from a reference pathway through KEGG orthologs, so not all of it need apply to this organism.

[Further reactions]
* (S)-1-Pyrroline-5-carboxylate <=> L-Proline. L-Proline + NAD+ <=> (S)-1-Pyrroline-5-carboxylate + NADH + H+ (R01248, EC 1.5.1.2). Catalysed by pyrroline-5-carboxylate reductase: PP2015_2462.
* Prephenate <=> 3-(4-Hydroxyphenyl)pyruvate. Prephenate + NAD+ <=> 3-(4-Hydroxyphenyl)pyruvate + CO2 + NADH + H+ (R01728, EC 1.3.1.12). Catalysed by chorismate mutase / prephenate dehydrogenase: PP2015_2505.
* Succinate semialdehyde <=> Succinate. Succinate semialdehyde + NAD+ + H2O <=> Succinate + NADH + H+ (R00713, EC 1.2.1.16). Catalysed by succinate-semialdehyde dehydrogenase / glutarate-semialdehyde dehydrogenase: PP2015_2900.
* Succinate semialdehyde <=> Succinate. Succinate semialdehyde + NADP+ + H2O <=> Succinate + NADPH + H+ (R00714, EC 1.2.1.16, 1.2.1.79). Catalysed by succinate-semialdehyde dehydrogenase / glutarate-semialdehyde dehydrogenase: PP2015_2900.
* alpha-D-Glucose 6-phosphate <=> D-Glucose 1-phosphate. D-Glucose 1-phosphate <=> alpha-D-Glucose 6-phosphate (R00959, EC 5.4.2.2). Catalysed by phosphoglucomutase: PP2015_1735.
* L-Ornithine <=> D-Ornithine (R00672, EC 5.1.1.10). Catalysed by amino-acid racemase: PP2015_3575.
* Dihydrolipoylprotein <=> Enzyme N6-(dihydrolipoyl)lysine. Dihydrolipoylprotein + Lipoyl-carrier protein E2 <=> Glycine cleavage system H + Enzyme N6-(dihydrolipoyl)lysine (R12432, EC 2.3.1.204). Catalysed by lipoyl-[GcvH]:protein N-lipoyltransferase: PP2015_788.
* L-Arogenate <=> L-Phenylalanine. L-Arogenate <=> L-Phenylalanine + H2O + CO2 (R00691, EC 4.2.1.51). Catalysed by chorismate mutase / prephenate dehydratase: PP2015_2504.
* L-Ornithine <=> Putrescine. L-Ornithine <=> Putrescine + CO2 (R00670, EC 4.1.1.17). Catalysed by ornithine decarboxylase: PP2015_475.
* UDP-alpha-D-galactose <=> UDP-alpha-D-galactofuranose (R00505, EC 5.4.99.9). Catalysed by UDP-galactopyranose mutase: PP2015_124.
* Hexadecanoic acid <=> Palmitoyl-CoA. ATP + Hexadecanoic acid + CoA <=> AMP + Palmitoyl-CoA + Diphosphate (R01280, EC 6.2.1.3). Catalysed by long-chain-fatty-acid---CoA ligase: PP2015_4200.
* D-Ribose 5-phosphate <=> 5-Phospho-alpha-D-ribose 1-diphosphate. ATP + D-Ribose 5-phosphate <=> AMP + 5-Phospho-alpha-D-ribose 1-diphosphate (R01049, EC 2.7.6.1). Catalysed by ribose-phosphate pyrophosphokinase: PP2015_2639.
* 2-Oxoadipate <=> Glutaryl-CoA. 2-Oxoadipate + CoA + NAD+ <=> Glutaryl-CoA + CO2 + NADH + H+ (R01933, EC 1.2.1.-). Catalysed by dihydrolipoyl dehydrogenase: PP2015_2473; 2-oxoglutarate dehydrogenase E2 component (dihydrolipoamide succinyltransferase): PP2015_1757.
* Malonyl-[acyl-carrier protein] + Hexadecanoyl-[acp] <=> 3-Oxostearoyl-[acp]. Hexadecanoyl-[acp] + Malonyl-[acyl-carrier protein] <=> 3-Oxostearoyl-[acp] + Acyl-carrier protein + CO2 (R07762, EC 2.3.1.179, 2.3.1.41). Catalysed by 3-oxoacyl-[acyl-carrier-protein] synthase I: PP2015_1281; 3-oxoacyl-[acyl-carrier-protein] synthase II: PP2015_1971, PP2015_3342.
* 3-Oxostearoyl-[acp] <=> (3R)-3-Hydroxyoctadecanoyl-[acyl-carrier protein]. 3-Oxostearoyl-[acp] + NADPH + H+ <=> (3R)-3-Hydroxyoctadecanoyl-[acyl-carrier protein] + NADP+ (R07763, EC 1.1.1.100). Catalysed by 3-oxoacyl-[acyl-carrier protein] reductase: PP2015_1683, PP2015_1973, PP2015_3345, PP2015_918.
* (3R)-3-Hydroxyoctadecanoyl-[acyl-carrier protein] <=> (2E)-Octadecenoyl-[acp]. (3R)-3-Hydroxyoctadecanoyl-[acyl-carrier protein] <=> (2E)-Octadecenoyl-[acp] + H2O (R07764, EC 2.3.1.-, 4.2.1.-). Catalysed by 3-hydroxyacyl-[acyl-carrier-protein] dehydratase: PP2015_2309, PP2015_914, PP2015_921.
* Retinol <=> Retinal. Retinol + NAD+ <=> Retinal + NADH + H+ (R02124, EC 1.1.1.1). Catalysed by S-(hydroxymethyl)glutathione dehydrogenase / alcohol dehydrogenase: PP2015_3317; alcohol dehydrogenase, propanol-preferring: PP2015_2196.
* CoA <=> Acyl-carrier protein. CoA + Apo-[acyl-carrier protein] <=> Adenosine 3',5'-bisphosphate + Acyl-carrier protein (R01625, EC 2.7.8.7, 2.7.8.-). Catalysed by enterobactin synthetase component D / holo-[acyl-carrier protein] synthase: PP2015_2490; 4'-phosphopantetheinyl transferase: PP2015_3351.
* Pantetheine 4'-phosphate <=> Dephospho-CoA. Dephospho-CoA + H2O <=> Pantetheine 4'-phosphate + AMP (R03036, EC 3.6.1.9). Catalysed by nucleoside triphosphate diphosphatase: PP2015_2115.
* Acetoacetyl-CoA <=> Acetoacetate. Succinyl-CoA + Acetoacetate <=> Succinate + Acetoacetyl-CoA (R00410, EC 2.8.3.5). Catalysed by 3-oxoacid CoA-transferase subunit A: PP2015_1696; 3-oxoacid CoA-transferase subunit B: PP2015_1697.
* (S)-3-Hydroxybutanoyl-CoA <=> (R)-3-Hydroxybutanoyl-CoA (R03276, EC 5.1.2.3). Catalysed by 3-hydroxyacyl-CoA dehydrogenase / enoyl-CoA hydratase / 3-hydroxybutyryl-CoA epimerase: PP2015_2389; 3-hydroxyacyl-CoA dehydrogenase / enoyl-CoA hydratase / 3-hydroxybutyryl-CoA epimerase / enoyl-CoA isomerase: PP2015_10.
* (R)-3-Hydroxybutanoyl-CoA <=> Poly-beta-hydroxybutyrate. n (R)-3-Hydroxybutanoyl-CoA <=> Poly-beta-hydroxybutyrate + n CoA (R04254, EC 2.3.1.304). Catalysed by poly[(R)-3-hydroxyalkanoate] polymerase subunit PhaC: PP2015_2471.
* Crotonoyl-CoA <=> Butanoyl-CoA. Butanoyl-CoA + NAD+ <=> Crotonoyl-CoA + NADH + H+ (R01171, EC 1.3.1.44). Catalysed by enoyl-[acyl-carrier protein] reductase / trans-2-enoyl-CoA reductase (NAD+): PP2015_2729.
* Propanoyl-CoA <=> Propanoyl phosphate. Propanoyl-CoA + Orthophosphate <=> Propanoyl phosphate + CoA (R00921, EC 2.3.1.8). Catalysed by phosphate acetyltransferase: PP2015_1397.
* Propanoyl-CoA <=> 2-Methylacetoacetyl-CoA. Propanoyl-CoA + Acetyl-CoA <=> CoA + 2-Methylacetoacetyl-CoA (R00927, EC 2.3.1.16). Catalysed by acetyl-CoA acyltransferase: PP2015_2390, PP2015_9.
* Propanoyl-CoA <=> Enzyme N6-(S-propyldihydrolipoyl)lysine. Propanoyl-CoA + Enzyme N6-(dihydrolipoyl)lysine <=> CoA + Enzyme N6-(S-propyldihydrolipoyl)lysine (R10998, EC 2.3.1.168). Catalysed by 2-oxoisovalerate dehydrogenase E2 component (dihydrolipoyl transacylase): PP2015_1731.
* L-Glutamate <=> L-Glutamine. L-Glutamine + H2O <=> L-Glutamate + Ammonia (R00256, EC 3.5.1.2, 6.3.5.5). Catalysed by glutaminase: PP2015_755; carbamoyl-phosphate synthase large subunit: PP2015_2362; carbamoyl-phosphate synthase small subunit: PP2015_2363.
* 2-Oxoglutaramate <=> 2-Oxoglutarate. 2-Oxoglutaramate + H2O <=> 2-Oxoglutarate + Ammonia (R00269, EC 3.5.1.3). Catalysed by omega-amidase: PP2015_168.
* L-Glutamate <=> D-Glutamate (R00260, EC 5.1.1.3). Catalysed by glutamate racemase: PP2015_3087.
* 2-Oxoglutarate <=> L-Glutamate. 2 L-Glutamate + NADP+ <=> L-Glutamine + 2-Oxoglutarate + NADPH + H+ (R00114, EC 1.4.1.13). Catalysed by glutamate synthase (NADPH) large chain: PP2015_1889; glutamate synthase (NADPH) small chain: PP2015_1888.
* L-Glutamate <=> (S)-1-Pyrroline-5-carboxylate. (S)-1-Pyrroline-5-carboxylate + NAD+ + 2 H2O <=> L-Glutamate + NADH + H+ (R00707, EC 1.2.1.88). Catalysed by RHH-type transcriptional regulator, proline utilization regulon repressor / proline dehydrogenase / delta 1-pyrroline-5-carboxylate dehydrogenase: PP2015_738.
* 2-Oxoglutarate <=> L-Glutamate. L-Glutamate + NAD+ + H2O <=> 2-Oxoglutarate + Ammonia + NADH + H+ (R00243, EC 1.4.1.2). Catalysed by glutamate dehydrogenase: PP2015_1780.
* Glyoxylate <=> Glycolate. Glycolate + NADP+ <=> Glyoxylate + NADPH + H+ (R00465, EC 1.1.1.79). Catalysed by glyoxylate/hydroxypyruvate reductase: PP2015_844.
* (4R)-4-Hydroxy-2-oxoglutarate <=> L-erythro-4-Hydroxyglutamate. L-erythro-4-Hydroxyglutamate + 2-Oxoglutarate <=> (4R)-4-Hydroxy-2-oxoglutarate + L-Glutamate (R05052, EC 2.6.1.1). Catalysed by aspartate aminotransferase: PP2015_2498.
* L-erythro-4-Hydroxyglutamate <=> L-1-Pyrroline-3-hydroxy-5-carboxylate. L-1-Pyrroline-3-hydroxy-5-carboxylate + NAD+ + 2 H2O <=> L-erythro-4-Hydroxyglutamate + NADH + H+ (R04444, EC 1.2.1.88). Catalysed by RHH-type transcriptional regulator, proline utilization regulon repressor / proline dehydrogenase / delta 1-pyrroline-5-carboxylate dehydrogenase: PP2015_738.
* L-erythro-4-Hydroxyglutamate <=> L-1-Pyrroline-3-hydroxy-5-carboxylate. L-1-Pyrroline-3-hydroxy-5-carboxylate + NADP+ + 2 H2O <=> L-erythro-4-Hydroxyglutamate + NADPH + H+ (R04445, EC 1.2.1.88). Catalysed by RHH-type transcriptional regulator, proline utilization regulon repressor / proline dehydrogenase / delta 1-pyrroline-5-carboxylate dehydrogenase: PP2015_738.
* L-erythro-4-Hydroxyglutamate <=> L-4-Hydroxyglutamate semialdehyde. L-erythro-4-Hydroxyglutamate + NADH + H+ <=> L-4-Hydroxyglutamate semialdehyde + NAD+ + H2O (R05051, EC 1.2.1.88). Catalysed by RHH-type transcriptional regulator, proline utilization regulon repressor / proline dehydrogenase / delta 1-pyrroline-5-carboxylate dehydrogenase: PP2015_738.
* Glycine <=> L-2-Amino-3-oxobutanoic acid. Acetyl-CoA + Glycine <=> CoA + L-2-Amino-3-oxobutanoic acid (R00371, EC 2.3.1.29). Catalysed by glycine C-acetyltransferase: PP2015_716.
* Glycine <=> L-Threonine. L-Threonine <=> Glycine + Acetaldehyde (R00751, EC 4.1.2.48). Catalysed by threonine aldolase: PP2015_2161.
* L-Threonine <=> L-2-Amino-3-oxobutanoic acid. L-Threonine + NAD+ <=> L-2-Amino-3-oxobutanoic acid + NADH + H+ (R01465, EC 1.1.1.103). Catalysed by threonine 3-dehydrogenase: PP2015_717.
* Acetate <=> Acetyl adenylate. ATP + Acetate <=> Diphosphate + Acetyl adenylate (R00316, EC 6.2.1.1). Catalysed by acetyl-CoA synthetase: PP2015_530.
* Acetyl adenylate <=> Acetyl-CoA. Acetyl adenylate + CoA <=> AMP + Acetyl-CoA (R00236, EC 6.2.1.1). Catalysed by acetyl-CoA synthetase: PP2015_530.
* Acetaldehyde <=> Acetate. Acetaldehyde + NADP+ + H2O <=> Acetate + NADPH + H+ (R00711, EC 1.2.1.-). Catalysed by aldehyde dehydrogenase: PP2015_1847.
* Acetaldehyde <=> Phosphonoacetaldehyde. Phosphonoacetaldehyde + H2O <=> Acetaldehyde + Orthophosphate (R00747, EC 3.11.1.1). Catalysed by phosphonoacetaldehyde hydrolase: PP2015_1426.
* Pyruvate <=> Acetyl-CoA. Pyruvate + CoA + NAD+ <=> Acetyl-CoA + CO2 + NADH + H+ (R00209, EC 1.2.1.104). Catalysed by pyruvate dehydrogenase E1 component: PP2015_2475; dihydrolipoyl dehydrogenase: PP2015_2473; pyruvate dehydrogenase E2 component (dihydrolipoyllysine-residue acetyltransferase): PP2015_2474.
* Pyruvate <=> (R)-Lactate. (R)-Lactate + NAD+ <=> Pyruvate + NADH + H+ (R00704, EC 1.1.1.28). Catalysed by D-lactate dehydrogenase (quinone): PP2015_777; D-lactate dehydrogenase: PP2015_1948.
* Pyruvate <=> L-Cysteine. L-Cysteine + H2O <=> Hydrogen sulfide + Pyruvate + Ammonia (R00782, EC 4.4.1.13, 4.4.1.28). Catalysed by cysteine-S-conjugate beta-lyase: PP2015_1831; L-cysteine desulfidase: PP2015_3652.
* L-Cystine <=> Thiocysteine. L-Cystine + H2O <=> Pyruvate + Ammonia + Thiocysteine (R02408, EC 4.4.1.13). Catalysed by cysteine-S-conjugate beta-lyase: PP2015_1831.
* L-Cysteate <=> 3-Sulfopyruvate. L-Cysteate + 2-Oxoglutarate <=> 3-Sulfopyruvate + L-Glutamate (R02433, EC 2.6.1.1). Catalysed by aspartate aminotransferase: PP2015_2498.
* D-Alanine <=> D-Alanyl-D-alanine. ATP + 2 D-Alanine <=> ADP + Orthophosphate + D-Alanyl-D-alanine (R01150, EC 6.3.2.4). Catalysed by D-alanine-D-alanine ligase: PP2015_1131, PP2015_362.
* Pyruvate <=> Mercaptopyruvate. Mercaptopyruvate + Thioredoxin <=> Hydrogen sulfide + Pyruvate + Thioredoxin disulfide (R03105, EC 2.8.1.2). Catalysed by thiosulfate/3-mercaptopyruvate sulfurtransferase: PP2015_2950.
* L-Cysteine <=> D-Cysteine (R00903, EC 5.1.1.10). Catalysed by amino-acid racemase: PP2015_3575.
* 3-Sulfinylpyruvate <=> 3-Sulfino-L-alanine. 3-Sulfino-L-alanine + 2-Oxoglutarate <=> 3-Sulfinylpyruvate + L-Glutamate (R02619, EC 2.6.1.1). Catalysed by aspartate aminotransferase: PP2015_2498.
* L-Cysteine + [Enzyme]-cysteine <=> [Enzyme]-S-sulfanylcysteine. [Enzyme]-cysteine + L-Cysteine <=> [Enzyme]-S-sulfanylcysteine + L-Alanine (R07460, EC 2.8.1.7). Catalysed by cysteine desulfurase: PP2015_2907, PP2015_3414.
* Pyruvate <=> (R)-Lactate. (R)-Lactate + Quinone <=> Pyruvate + Hydroquinone (R11591, EC 1.1.5.12). Catalysed by D-lactate dehydrogenase (quinone): PP2015_777.
* Mercaptopyruvate <=> L-Cysteine. L-Cysteine + 2-Oxoglutarate <=> Mercaptopyruvate + Glutamate (R00896, EC 2.6.1.1). Catalysed by aspartate aminotransferase: PP2015_2498.
* Methylglyoxal <=> Hydroxyacetone. Methylglyoxal + NADPH + H+ <=> Hydroxyacetone + NADP+ (R02528, EC 1.1.1.-). Catalysed by NADP-dependent alcohol dehydrogenase: PP2015_2694.
* Phosphoenolpyruvate <=> Pyruvate. Nucleoside triphosphate + Pyruvate <=> NDP + Phosphoenolpyruvate (R02320, EC 2.7.1.40). Catalysed by pyruvate kinase: PP2015_1663.
* Oxaloacetate <=> L-Aspartate. L-Aspartate + H2O + Oxygen <=> Oxaloacetate + Ammonia + Hydrogen peroxide (R00357, EC 1.4.3.16). Catalysed by L-aspartate oxidase: PP2015_1961.
* Oxaloacetate <=> Pyruvate. Oxaloacetate + 2 Sodium cation <=> Pyruvate + CO2 + 2 Sodium cation (R12212, EC 7.2.4.2). Catalysed by oxaloacetate decarboxylase (Na+ extruding) subunit alpha: PP2015_3486; oxaloacetate decarboxylase (Na+ extruding) subunit gamma: PP2015_3485; carboxybiotin decarboxylase: PP2015_3487.
* Glyoxylate <=> Glycolate. Glycolate + NAD+ <=> Glyoxylate + NADH + H+ (R00717, EC 1.1.1.29). Catalysed by glycerate dehydrogenase: PP2015_2426.
* 2-Oxoglutarate <=> Succinyl-CoA. 2-Oxoglutarate + CoA + NAD+ <=> Succinyl-CoA + CO2 + NADH + H+ (R08549, EC 1.2.1.105). Catalysed by 2-oxoglutarate dehydrogenase E1 component: PP2015_1758; dihydrolipoyl dehydrogenase: PP2015_2473; 2-oxoglutarate dehydrogenase E2 component (dihydrolipoamide succinyltransferase): PP2015_1757.
* D-Glutamate <=> D-Glutamine. D-Glutamine + H2O <=> D-Glutamate + Ammonia (R01579, EC 3.5.1.2). Catalysed by glutaminase: PP2015_755.
* L-Glutamine <=> D-Glutamine (R00579, EC 5.1.1.10). Catalysed by amino-acid racemase: PP2015_3575.
* 2-Methylprop-2-enoyl-CoA <=> (S)-3-Hydroxyisobutyryl-CoA. 2-Methylprop-2-enoyl-CoA + H2O <=> (S)-3-Hydroxyisobutyryl-CoA (R04224, EC 4.2.1.17). Catalysed by 3-hydroxyacyl-CoA dehydrogenase / enoyl-CoA hydratase / 3-hydroxybutyryl-CoA epimerase: PP2015_2389; 3-hydroxyacyl-CoA dehydrogenase / enoyl-CoA hydratase / 3-hydroxybutyryl-CoA epimerase / enoyl-CoA isomerase: PP2015_10.
* (S)-3-Hydroxyisobutyrate <=> (S)-Methylmalonate semialdehyde. (S)-3-Hydroxyisobutyrate + NAD+ <=> (S)-Methylmalonate semialdehyde + NADH + H+ (R05066, EC 1.1.1.31). Catalysed by 3-hydroxyisobutyrate dehydrogenase: PP2015_1684.
* (S)-Methylmalonate semialdehyde <=> Propanoyl-CoA. (S)-Methylmalonate semialdehyde + CoA + NAD+ <=> Propanoyl-CoA + CO2 + NADH + H+ (R00935, EC 1.2.1.27). Catalysed by malonate-semialdehyde dehydrogenase (acetylating) / methylmalonate-semialdehyde dehydrogenase: PP2015_1688.
* 2-Methylpropanoyl-CoA <=> [Dihydrolipoyllysine-residue (2-methylpropanoyl)transferase] S-(2-methylpropanoyl)dihydrolipoyllysine. 2-Methylpropanoyl-CoA + Enzyme N6-(dihydrolipoyl)lysine <=> CoA + [Dihydrolipoyllysine-residue (2-methylpropanoyl)transferase] S-(2-methylpropanoyl)dihydrolipoyllysine (R02662, EC 2.3.1.168). Catalysed by 2-oxoisovalerate dehydrogenase E2 component (dihydrolipoyl transacylase): PP2015_1731.
* (9Z,12Z,15Z)-Octadecatrienoic acid <=> Phosphatidylcholine. Phosphatidylcholine + H2O <=> 1-Acyl-sn-glycero-3-phosphocholine + (9Z,12Z,15Z)-Octadecatrienoic acid (R07859, EC 3.1.1.4). Catalysed by phospholipase A1/A2: PP2015_3142.
* (9Z,12Z,15Z)-Octadecatrienoic acid <=> Phosphatidylcholine. Phosphatidylcholine + H2O <=> 2-Acyl-sn-glycero-3-phosphocholine + (9Z,12Z,15Z)-Octadecatrienoic acid (R07860, EC 3.1.1.32). Catalysed by phospholipase A1/A2: PP2015_3142.
* Phenylpyruvate <=> 2-Hydroxyphenylacetate. Phenylpyruvate + Oxygen <=> 2-Hydroxyphenylacetate + CO2 (R01372, EC 1.13.11.27). Catalysed by 4-hydroxyphenylpyruvate dioxygenase: PP2015_1010.
* 2-Phenylacetamide <=> Phenylacetic acid. 2-Phenylacetamide + H2O <=> Phenylacetic acid + Ammonia (R02540, EC 3.5.1.4). Catalysed by amidase: PP2015_2204.
* L-Phenylalanine <=> 2-Phenylacetamide. L-Phenylalanine + Oxygen <=> 2-Phenylacetamide + CO2 (R00698, EC 1.11.1.21). Catalysed by catalase-peroxidase: PP2015_3416.
* L-Phenylalanine <=> L-Tyrosine. Tetrahydrobiopterin + L-Phenylalanine + Oxygen <=> Dihydrobiopterin + L-Tyrosine + H2O (R01795, EC 1.14.16.1). Catalysed by phenylalanine-4-hydroxylase: PP2015_2525.
* Mandelonitrile <=> Prunasin. Prunasin + H2O <=> Mandelonitrile + D-Glucose (R02558, EC 3.2.1.21). Catalysed by beta-glucosidase: PP2015_2107.
* Prunasin <=> Amygdalin. Prunasin + D-Glucose <=> Amygdalin + H2O (R02985, EC 3.2.1.21). Catalysed by beta-glucosidase: PP2015_2107.
* Quercetin <=> Isoquercitrin. Isoquercitrin + H2O <=> Quercetin + beta-D-Glucose (R13065, EC 3.2.1.21). Catalysed by beta-glucosidase: PP2015_2107.
* 4-Coumaryl alcohol <=> p-Hydroxyphenyl lignin (R04007, EC 1.11.1.21). Catalysed by catalase-peroxidase: PP2015_3416.
* Coniferyl alcohol <=> Guaiacyl lignin (R02596, EC 1.11.1.21). Catalysed by catalase-peroxidase: PP2015_3416.
* Sinapyl alcohol <=> Syringyl lignin (R03919, EC 1.11.1.21). Catalysed by catalase-peroxidase: PP2015_3416.
* Itaconate <=> Itaconyl-CoA. ATP + Itaconate + CoA <=> ADP + Orthophosphate + Itaconyl-CoA (R02404, EC 6.2.1.5). Catalysed by succinyl-CoA synthetase alpha subunit: PP2015_1755; succinyl-CoA synthetase beta subunit: PP2015_1756.
* Glycerone phosphate <=> Methylglyoxal. Glycerone phosphate <=> Methylglyoxal + Orthophosphate (R01016, EC 4.2.3.3). Catalysed by methylglyoxal synthase: PP2015_1003.
* GTP <=> GMP. GTP + H2O <=> GMP + Diphosphate (R00426, EC 3.6.1.9). Catalysed by nucleoside triphosphate diphosphatase: PP2015_2115.
* GTP <=> Guanosine 3'-diphosphate 5'-triphosphate. ATP + GTP <=> AMP + Guanosine 3'-diphosphate 5'-triphosphate (R00429, EC 2.7.6.5). Catalysed by GTP pyrophosphokinase: PP2015_2116; GTP diphosphokinase / guanosine-3',5'-bis(diphosphate) 3'-diphosphatase: PP2015_2915.
* Guanosine 3'-diphosphate 5'-triphosphate <=> Guanosine 3',5'-bis(diphosphate). Guanosine 3'-diphosphate 5'-triphosphate + H2O <=> Guanosine 3',5'-bis(diphosphate) + Orthophosphate (R03409, EC 3.6.1.11, 3.6.1.40). Catalysed by exopolyphosphatase / guanosine-5'-triphosphate,3'-diphosphate pyrophosphatase: PP2015_480, PP2015_78.
* Guanosine 3',5'-bis(diphosphate) <=> GDP. Guanosine 3',5'-bis(diphosphate) + H2O <=> GDP + Diphosphate (R00336, EC 3.1.7.2). Catalysed by GTP diphosphokinase / guanosine-3',5'-bis(diphosphate) 3'-diphosphatase: PP2015_2915.
* GDP <=> GTP. GTP + Pyruvate <=> GDP + Phosphoenolpyruvate (R00430, EC 2.7.1.40). Catalysed by pyruvate kinase: PP2015_1663.
* GTP <=> 3',5'-Cyclic GMP. GTP <=> 3',5'-Cyclic GMP + Diphosphate (R00434, EC 4.6.1.1). Catalysed by adenylate cyclase: PP2015_1187, PP2015_1654.
* GMP <=> Guanosine. ATP + Guanosine <=> ADP + GMP (R01228, EC 2.7.1.73). Catalysed by inosine kinase: PP2015_756.
* Xanthosine 5'-phosphate <=> Xanthosine. Xanthosine 5'-phosphate + H2O <=> Xanthosine + Orthophosphate (R02719, EC 3.1.3.5). Catalysed by 5'/3'-nucleotidase: PP2015_2878; 5'-nucleotidase / UDP-sugar diphosphatase: PP2015_4135.
* Xanthosine <=> Xanthine. Xanthosine + Orthophosphate <=> Xanthine + alpha-D-Ribose 1-phosphate (R02297, EC 2.4.2.1). Catalysed by purine-nucleoside phosphorylase: PP2015_3929.
* dGTP <=> dGMP. dGTP + H2O <=> dGMP + Diphosphate (R01855, EC 3.6.1.-). Catalysed by XTP/dITP diphosphohydrolase: PP2015_2465.
* dGTP <=> Deoxyguanosine. dGTP + H2O <=> Deoxyguanosine + Triphosphate (R01856, EC 3.1.5.1). Catalysed by dGTPase: PP2015_1821.
* Deoxyguanosine <=> dGMP. dGMP + H2O <=> Deoxyguanosine + Orthophosphate (R01968, EC 3.1.3.5). Catalysed by 5'/3'-nucleotidase: PP2015_2878; 5'-nucleotidase / UDP-sugar diphosphatase: PP2015_4135.
* Deoxyguanosine <=> Guanine. Deoxyguanosine + Orthophosphate <=> Guanine + 2-Deoxy-D-ribose 1-phosphate (R01969, EC 2.4.2.1). Catalysed by purine-nucleoside phosphorylase: PP2015_3929.
* Dihydrofolate <=> Folate. Dihydrofolate + NAD+ <=> Folate + NADH + H+ (R02235, EC 1.5.1.3). Catalysed by dihydrofolate reductase: PP2015_2774.
* Folate <=> Tetrahydrofolate. Tetrahydrofolate + 2 NAD+ <=> Folate + 2 NADH + 2 H+ (R00937, EC 1.5.1.3). Catalysed by dihydrofolate reductase: PP2015_2774.
* Tetrahydrofolate <=> 10-Formyltetrahydrofolate. 10-Formyltetrahydrofolate + H2O <=> Formate + Tetrahydrofolate (R00944, EC 3.5.1.10). Catalysed by formyltetrahydrofolate deformylase: PP2015_532.
* Folinic acid <=> 5,10-Methenyltetrahydrofolate. ATP + Folinic acid + H+ <=> ADP + Orthophosphate + 5,10-Methenyltetrahydrofolate (R02301, EC 6.3.3.2). Catalysed by 5-formyltetrahydrofolate cyclo-ligase: PP2015_2748.
* Tetrahydrofolate <=> 10-Formyltetrahydrofolate. L-Methionyl-tRNA + 10-Formyltetrahydrofolate <=> Tetrahydrofolate + N-Formylmethionyl-tRNA (R03940, EC 2.1.2.9). Catalysed by methionyl-tRNA formyltransferase: PP2015_18.
* Tetrahydrofolate <=> 5,10-Methenyltetrahydrofolate. 5'-Phosphoribosylglycinamide + 5,10-Methenyltetrahydrofolate + H2O <=> 5'-Phosphoribosyl-N-formylglycinamide + Tetrahydrofolate (R04326, EC 2.1.2.2). Catalysed by phosphoribosylglycinamide formyltransferase 1: PP2015_1369.
* Folate <=> Tetrahydrofolate. Tetrahydrofolate + 2 NADP+ <=> Folate + 2 NADPH + 2 H+ (R00940, EC 1.5.1.3). Catalysed by dihydrofolate reductase: PP2015_2774.
* Dihydrofolate <=> Folate. Dihydrofolate + NADP+ <=> Folate + NADPH + H+ (R02236, EC 1.5.1.3). Catalysed by dihydrofolate reductase: PP2015_2774.
* Thiosulfate <=> Sulfite. Thiosulfate + Cyanide ion <=> Sulfite + Thiocyanate (R01931, EC 2.8.1.1). Catalysed by thiosulfate/3-mercaptopyruvate sulfurtransferase: PP2015_2950; thiosulfate sulfurtransferase: PP2015_718; thiosulfate sulfurtransferase: PP2015_3193.
* P1,P4-Bis(5'-adenosyl)tetraphosphate <=> ADP. P1,P4-Bis(5'-adenosyl)tetraphosphate + H2O <=> 2 ADP (R00125, EC 3.6.1.41). Catalysed by bis(5'-nucleosyl)-tetraphosphatase (symmetrical): PP2015_981.
* AMP <=> Adenine. AMP + H2O <=> Adenine + D-Ribose 5-phosphate (R00182, EC 3.2.2.4). Catalysed by pyrimidine/purine-5'-nucleotide nucleosidase: PP2015_4184.
* Adenosine <=> Adenine. Adenosine + Orthophosphate <=> Adenine + alpha-D-Ribose 1-phosphate (R01561, EC 2.4.2.1). Catalysed by purine-nucleoside phosphorylase: PP2015_3929; purine-nucleoside/S-methyl-5'-thioadenosine phosphorylase / adenosine deaminase: PP2015_869.
* AMP <=> Adenine. AMP + Diphosphate <=> Adenine + 5-Phospho-alpha-D-ribose 1-diphosphate (R00190, EC 2.4.2.7). Catalysed by adenine phosphoribosyltransferase: PP2015_2031.
* ATP <=> AMP. ATP + H2O <=> AMP + Diphosphate (R00087, EC 3.6.1.9). Catalysed by nucleoside triphosphate diphosphatase: PP2015_2115.
* ATP <=> 3',5'-Cyclic AMP. ATP <=> 3',5'-Cyclic AMP + Diphosphate (R00089, EC 4.6.1.1). Catalysed by adenylate cyclase: PP2015_1187, PP2015_1654.
* 3',5'-Cyclic AMP <=> AMP. 3',5'-Cyclic AMP + H2O <=> AMP (R00191, EC 3.1.4.53). Catalysed by 3',5'-cyclic-AMP phosphodiesterase: PP2015_2445.
* dATP <=> dADP. dATP + Pyruvate <=> dADP + Phosphoenolpyruvate (R01138, EC 2.7.1.40). Catalysed by pyruvate kinase: PP2015_1663.
* dADP <=> dAMP. ATP + dAMP <=> ADP + dADP (R01547, EC 2.7.4.3). Catalysed by adenylate kinase: PP2015_1931.
* dAMP <=> Deoxyadenosine. dAMP + H2O <=> Deoxyadenosine + Orthophosphate (R02088, EC 3.1.3.5). Catalysed by 5'/3'-nucleotidase: PP2015_2878; 5'-nucleotidase / UDP-sugar diphosphatase: PP2015_4135.
* Deoxyadenosine <=> Deoxyinosine. Deoxyadenosine + H2O <=> Deoxyinosine + Ammonia (R02556, EC 3.5.4.4). Catalysed by adenosine deaminase: PP2015_61.
* Deoxyadenosine <=> Adenine. Deoxyadenosine + Orthophosphate <=> Adenine + 2-Deoxy-D-ribose 1-phosphate (R02557, EC 2.4.2.1). Catalysed by purine-nucleoside phosphorylase: PP2015_3929.
* L-Methionine <=> Methanethiol. L-Methionine + H2O <=> Methanethiol + Ammonia + 2-Oxobutanoate (R00654, EC 4.4.1.11). Catalysed by methionine-gamma-lyase: PP2015_2526.
* L-Methionine <=> L-Methionine S-oxide. L-Methionine + Thioredoxin disulfide + H2O <=> L-Methionine S-oxide + Thioredoxin (R02025, EC 1.8.4.14). Catalysed by L-methionine (R)-S-oxide reductase: PP2015_1791.
* Cob(I)yrinate a,c diamide <=> Adenosyl cobyrinate a,c diamide. Cob(I)yrinate a,c diamide + ATP <=> Adenosyl cobyrinate a,c diamide + Triphosphate (R05220, EC 2.5.1.17). Catalysed by cob(I)alamin adenosyltransferase: PP2015_2713.
* 1-(5'-Phosphoribosyl)-5-amino-4-imidazolecarboxamide <=> 5-Amino-4-imidazolecarboxyamide. 1-(5'-Phosphoribosyl)-5-amino-4-imidazolecarboxamide + Diphosphate <=> 5-Amino-4-imidazolecarboxyamide + 5-Phospho-alpha-D-ribose 1-diphosphate (R04378, EC 2.4.2.7). Catalysed by adenine phosphoribosyltransferase: PP2015_2031.
* IMP <=> Inosine. ATP + Inosine <=> ADP + IMP (R01131, EC 2.7.1.73). Catalysed by inosine kinase: PP2015_756.
* Hypoxanthine <=> Deoxyinosine. Deoxyinosine + Orthophosphate <=> Hypoxanthine + 2-Deoxy-D-ribose 1-phosphate (R02748, EC 2.4.2.1). Catalysed by purine-nucleoside phosphorylase: PP2015_3929.
* Dimethylallyl diphosphate <=> tRNA containing 6-isopentenyladenosine. Dimethylallyl diphosphate + tRNA adenine <=> Diphosphate + tRNA containing 6-isopentenyladenosine (R01122, EC 2.5.1.75). Catalysed by tRNA dimethylallyltransferase: PP2015_2830.
* 3-Methyl-2-oxobutanoic acid <=> L-Valine. L-Valine + Pyruvate <=> 3-Methyl-2-oxobutanoic acid + L-Alanine (R01215, EC 2.6.1.66). Catalysed by alanine-synthesizing transaminase: PP2015_1289.
* 3-Methyl-2-oxobutanoic acid <=> L-Valine. L-Valine + H2O + NAD+ <=> 3-Methyl-2-oxobutanoic acid + Ammonia + NADH + H+ (R01434, EC 1.4.1.9). Catalysed by leucine dehydrogenase: PP2015_2046.
* 3-Methyl-2-oxobutanoic acid <=> [Dihydrolipoyllysine-residue (2-methylpropanoyl)transferase] S-(2-methylpropanoyl)dihydrolipoyllysine. 3-Methyl-2-oxobutanoic acid + Enzyme N6-(lipoyl)lysine <=> [Dihydrolipoyllysine-residue (2-methylpropanoyl)transferase] S-(2-methylpropanoyl)dihydrolipoyllysine + CO2 (R01701, EC 1.2.4.4). Catalysed by 2-oxoisovalerate dehydrogenase E1 component subunit alpha: PP2015_1733; 2-oxoisovalerate dehydrogenase E1 component subunit beta: PP2015_1732.
* 2-Oxobutanoate <=> 2-(alpha-Hydroxypropyl)thiamine diphosphate. 2-Oxobutanoate + Thiamin diphosphate <=> 2-(alpha-Hydroxypropyl)thiamine diphosphate + CO2 (R10996, EC 1.2.4.4). Catalysed by 2-oxoisovalerate dehydrogenase E1 component subunit alpha: PP2015_1733; 2-oxoisovalerate dehydrogenase E1 component subunit beta: PP2015_1732.
* 2-(alpha-Hydroxypropyl)thiamine diphosphate <=> Enzyme N6-(S-propyldihydrolipoyl)lysine. 2-(alpha-Hydroxypropyl)thiamine diphosphate + Enzyme N6-(lipoyl)lysine <=> Enzyme N6-(S-propyldihydrolipoyl)lysine + Thiamin diphosphate (R10997, EC 1.2.4.4). Catalysed by 2-oxoisovalerate dehydrogenase E1 component subunit alpha: PP2015_1733; 2-oxoisovalerate dehydrogenase E1 component subunit beta: PP2015_1732.
* (S)-3-Methyl-2-oxopentanoic acid <=> L-Isoleucine. L-Isoleucine + NAD+ + H2O <=> (S)-3-Methyl-2-oxopentanoic acid + Ammonia + NADH + H+ (R02196, EC 1.4.1.9). Catalysed by leucine dehydrogenase: PP2015_2046.
* (S)-3-Methyl-2-oxopentanoic acid <=> [Dihydrolipoyllysine-residue (2-methylpropanoyl)transferase] S-(2-methylbutanoyl)dihydrolipoyllysine. (S)-3-Methyl-2-oxopentanoic acid + Enzyme N6-(lipoyl)lysine <=> [Dihydrolipoyllysine-residue (2-methylpropanoyl)transferase] S-(2-methylbutanoyl)dihydrolipoyllysine + CO2 (R04225, EC 1.2.4.4). Catalysed by 2-oxoisovalerate dehydrogenase E1 component subunit alpha: PP2015_1733; 2-oxoisovalerate dehydrogenase E1 component subunit beta: PP2015_1732.
